One subsystem of iDR741 (mbglab/DR_3C_analysis), a genome-scale metabolic model of an organism or community that the file does not name: 6 reactions and 8 genes.
The model file names no subsystems; reactions are grouped by the subsystem or pathway that their identifiers have in BiGG, VMH, KEGG or MetaCyc, so a group may be only a fragment of its pathway.

1. (3R)-3-Hydroxybutanoyl-CoA hydro-lyase, EC 4.2.1.55
   (R)-3-Hydroxybutanoyl-CoA <-> H2O + Crotonyl-CoA  (cytosol)
   Genes: DR_RS05945

2. isocitrate glyoxylate-lyase (succinate-forming), EC 4.1.3.1
   Isocitrate -> Succinate + Glyoxalate  (cytosol)
   Genes: DR_RS04275

3. aldehyde dehydrogenase (glyoxylate, NAD)
   H2O + NAD + Glyoxalate <-> NADH + 2 H+ + Oxalate  (cytosol)
   Genes: DR_RS15345

4. hydrogen-peroxide:hydrogen-peroxide oxidoreductase, EC 1.11.1.21, 1.11.1.6
   2 H2O + O2 -> 2 H2O2  (cytosol)
   Genes: DR_RS10235 or DR_RS14880

5. Glycolate:oxygen 2-oxidoreductase, EC 1.1.3.15
   O2 + Glycolate -> H2O2 + Glyoxalate  (cytosol)
   Genes: DR_RS05315 or DR_RS08840

6. 10-Formyltetrahydrofolate amidohydrolase, EC 3.5.1.10
   H2O + 10-Formyltetrahydrofolate -> Formate + H+ + Tetrahydrofolate  (cytosol)
   Genes: DR_RS03030

Subsystem: Glyoxylate and dicarboxylate metabolism